Metabolic pathways - Aquaspirillum sp. LM1 (part 3 of 8)
KEGG pathway aql01100
Organism: Aquaspirillum sp. LM1 (Prokaryotes > Bacteria > Betaproteobacteria > Aquaspirillum)
Derived from the reference map by orthology, which does not show that the pathway is active here.
Only part of this genome's gene assignments is listed here.

Glyoxylate cycle (module M00012, complete in this genome):
Step 5: Acetyl-CoA + Glyoxylate <=> (S)-Malate. (S)-Malate + CoA <=> Acetyl-CoA + H2O + Glyoxylate (R00472, EC 2.3.3.9). Catalysed by malate synthase: BXU06_09095.
Step 6: (S)-Malate <=> Oxaloacetate. Reaction R00342 (BXU06_03455), as in step 10 of module M00009.

Pyrimidine deoxyribonucleotide biosynthesis, UDP => dTTP (module M00938, complete in this genome):
Step 1: UDP <=> dUDP. Reaction R02018 (BXU06_07470, BXU06_07465), as in step 7 of module M00053.
Step 2: dUDP <=> dUTP. Reaction R02331 (BXU06_03575), as in step 8 of module M00053.
Step 3: dUTP <=> dUMP. dUTP + H2O <=> dUMP + Diphosphate (R02100, EC 3.6.1.23). Catalysed by dUTP diphosphatase: BXU06_06415.
Step 4: dUMP <=> dTMP. dUMP + 5,10-Methylenetetrahydrofolate <=> Dihydrofolate + dTMP (R02101, EC 2.1.1.45). Catalysed by thymidylate synthase: BXU06_08120.
Step 5: dTMP <=> dTDP. ATP + dTMP <=> ADP + dTDP (R02094, EC 2.7.4.9). Catalysed by dTMP kinase: BXU06_02335.
Step 6: dTDP <=> dTTP. ATP + dTDP <=> ADP + dTTP (R02093, EC 2.7.4.6). Catalysed by nucleoside-diphosphate kinase: BXU06_03575.

Adenine ribonucleotide degradation, AMP => Urate (module M00958, complete in this genome):
Step 1: AMP <=> IMP. Reaction R00181.
Step 2: IMP <=> Inosine. IMP + H2O <=> Inosine + Orthophosphate (R01126, EC 3.1.3.5). Catalysed by 5'-nucleotidase: BXU06_15575; 5'/3'-nucleotidase: BXU06_11910.
Step 3: From the substrate of step 1: AMP <=> Adenosine. AMP + H2O <=> Adenosine + Orthophosphate (R00183, EC 3.1.3.5). Catalysed by 5'-nucleotidase: BXU06_15575; 5'/3'-nucleotidase: BXU06_11910.
Step 4: Adenosine <=> Inosine. Adenosine + H2O <=> Inosine + Ammonia (R01560, EC 3.5.4.4). Catalysed by adenosine deaminase: BXU06_05370; purine-nucleoside/S-methyl-5'-thioadenosine phosphorylase / adenosine deaminase: BXU06_07155.
Step 5: Inosine <=> Hypoxanthine. Inosine + Orthophosphate <=> Hypoxanthine + alpha-D-Ribose 1-phosphate (R01863, EC 2.4.2.1). Catalysed by purine-nucleoside/S-methyl-5'-thioadenosine phosphorylase / adenosine deaminase: BXU06_07155; purine/pyrimidine-nucleoside phosphorylase: BXU06_05435.
Step 6: Hypoxanthine <=> Xanthine. Hypoxanthine + NAD+ + H2O <=> Xanthine + NADH + H+ (R01768, EC 1.17.1.4). Catalysed by xanthine dehydrogenase small subunit: BXU06_13575; xanthine dehydrogenase large subunit: BXU06_13580.
Step 7: Xanthine <=> Urate. Xanthine + NAD+ + H2O <=> Urate + NADH + H+ (R02103, EC 1.17.1.4). Catalysed by xanthine dehydrogenase small subunit: BXU06_13575; xanthine dehydrogenase large subunit: BXU06_13580.

Guanine ribonucleotide biosynthesis, IMP => GDP,GTP (module M00050, complete in this genome):
Step 1: IMP <=> Xanthosine 5'-phosphate. IMP + NAD+ + H2O <=> Xanthosine 5'-phosphate + NADH + H+ (R01130, EC 1.1.1.205). Catalysed by IMP dehydrogenase: BXU06_08585.
Step 2: Xanthosine 5'-phosphate <=> GMP. ATP + Xanthosine 5'-phosphate + Ammonia <=> AMP + Diphosphate + GMP (R01230, EC 6.3.5.2). Catalysed by GMP synthase (glutamine-hydrolysing): BXU06_01365, BXU06_02155. Alternatively: ATP + Xanthosine 5'-phosphate + L-Glutamine + H2O <=> AMP + Diphosphate + GMP + L-Glutamate (R01231, EC 6.3.5.2). Catalysed by GMP synthase (glutamine-hydrolysing): BXU06_01365, BXU06_02155.
Step 3: GMP <=> GDP. ATP + GMP <=> ADP + GDP (R00332, EC 2.7.4.8). Catalysed by guanylate kinase: BXU06_02035.
Step 4: GDP <=> GTP. ATP + GDP <=> ADP + GTP (R00330, EC 2.7.4.6). Catalysed by nucleoside-diphosphate kinase: BXU06_03575.

Pyrimidine ribonucleotide biosynthesis, UMP => UDP/UTP,CDP/CTP (module M00052, complete in this genome):
Step 1: UMP <=> UDP. ATP + UMP <=> ADP + UDP (R00158, EC 2.7.4.22). Catalysed by uridylate kinase: BXU06_06175.
Step 2: UDP <=> UTP. ATP + UDP <=> ADP + UTP (R00156, EC 2.7.4.6). Catalysed by nucleoside-diphosphate kinase: BXU06_03575.
Step 3: UTP <=> CTP. ATP + UTP + Ammonia <=> ADP + Orthophosphate + CTP (R00571, EC 6.3.4.2). Catalysed by CTP synthase: pyrG (BXU06_10960). Alternatively: ATP + UTP + L-Glutamine + H2O <=> ADP + Orthophosphate + CTP + L-Glutamate (R00573, EC 6.3.4.2). Catalysed by CTP synthase: pyrG.
Step 4: CTP <=> CDP. ATP + CDP <=> ADP + CTP (R00570, EC 2.7.4.6). Catalysed by nucleoside-diphosphate kinase: BXU06_03575.

ADP-LDmanHep biosynthesis, sedoheptulose-7P => ADP-LDmanHep (module M00064, complete in this genome):
Step 1: Sedoheptulose 7-phosphate <=> D-glycero-beta-D-manno-Heptose 7-phosphate (R05645, EC 5.3.1.28). Catalysed by D-sedoheptulose 7-phosphate isomerase: BXU06_14865.
Step 2: D-glycero-beta-D-manno-Heptose 7-phosphate <=> D-glycero-beta-D-manno-Heptose 1,7-bisphosphate. ATP + D-glycero-beta-D-manno-Heptose 7-phosphate <=> ADP + D-glycero-beta-D-manno-Heptose 1,7-bisphosphate (R05646, EC 2.7.1.167). Catalysed by D-glycero-beta-D-manno-heptose-7-phosphate kinase: BXU06_10910.
Step 3: D-glycero-beta-D-manno-Heptose 1,7-bisphosphate <=> D-glycero-beta-D-manno-Heptose 1-phosphate. D-glycero-beta-D-manno-Heptose 1,7-bisphosphate + H2O <=> D-glycero-beta-D-manno-Heptose 1-phosphate + Orthophosphate (R05647, EC 3.1.3.82). Catalysed by D-glycero-D-manno-heptose 1,7-bisphosphate phosphatase: BXU06_08280.
Step 4: D-glycero-beta-D-manno-Heptose 1-phosphate <=> ADP-D-glycero-beta-D-manno-heptose. ATP + D-glycero-beta-D-manno-Heptose 1-phosphate <=> Diphosphate + ADP-D-glycero-beta-D-manno-heptose (R05644, EC 2.7.7.70). Catalysed by D-glycero-beta-D-manno-heptose 1-phosphate adenylyltransferase: BXU06_14910.
Step 5: ADP-D-glycero-beta-D-manno-heptose <=> ADP-L-glycero-beta-D-manno-heptose (R05176, EC 5.1.3.20). Catalysed by ADP-L-glycero-D-manno-heptose 6-epimerase: BXU06_10905.

NAD biosynthesis, aspartate => quinolinate => NAD (module M00115, complete in this genome):
Step 1: L-Aspartate <=> Iminoaspartate. L-Aspartate + Oxygen <=> Iminoaspartate + Hydrogen peroxide (R00481, EC 1.4.3.16). Catalysed by L-aspartate oxidase: BXU06_10690.
Step 2: Iminoaspartate <=> Quinolinate. Quinolinate + 2 H2O + Orthophosphate <=> Iminoaspartate + Glycerone phosphate (R04292, EC 2.5.1.72). Catalysed by quinolinate synthase: BXU06_11915.
Step 3: Quinolinate <=> Nicotinate D-ribonucleotide. Nicotinate D-ribonucleotide + Diphosphate + CO2 <=> Quinolinate + 5-Phospho-alpha-D-ribose 1-diphosphate (R03348, EC 2.4.2.19). Catalysed by nicotinate-nucleotide pyrophosphorylase (carboxylating): BXU06_05840.
Step 4: Nicotinate D-ribonucleotide <=> Deamino-NAD+. ATP + Nicotinate D-ribonucleotide <=> Diphosphate + Deamino-NAD+ (R03005, EC 2.7.7.18). Catalysed by nicotinate-nucleotide adenylyltransferase: BXU06_16960.
Step 5: Deamino-NAD+ <=> NAD+. ATP + Deamino-NAD+ + L-Glutamine + H2O <=> AMP + Diphosphate + NAD+ + L-Glutamate (R00257, EC 6.3.5.1). Catalysed by NAD+ synthase (glutamine-hydrolysing): BXU06_05265.

Pentose phosphate pathway, non-oxidative phase, fructose-6P => ribose-5P (module M00007, complete in this genome):
Step 1: D-Fructose 6-phosphate + D-Glyceraldehyde 3-phosphate <=> D-Erythrose 4-phosphate + D-Xylulose 5-phosphate (R01067, EC 2.2.1.1). Catalysed by transketolase: BXU06_15935.
Step 2: D-Erythrose 4-phosphate + D-Fructose 6-phosphate <=> Sedoheptulose 7-phosphate + D-Glyceraldehyde 3-phosphate. Sedoheptulose 7-phosphate + D-Glyceraldehyde 3-phosphate <=> D-Erythrose 4-phosphate + D-Fructose 6-phosphate (R08575, EC 2.2.1.2). Catalysed by transaldolase: BXU06_16395.
Step 3: Sedoheptulose 7-phosphate + D-Glyceraldehyde 3-phosphate <=> D-Ribose 5-phosphate + D-Xylulose 5-phosphate (R01641, EC 2.2.1.1). Catalysed by transketolase: BXU06_15935.
Step 4: D-Xylulose 5-phosphate <=> D-Ribulose 5-phosphate. D-Ribulose 5-phosphate <=> D-Xylulose 5-phosphate (R01529, EC 5.1.3.1). Catalysed by ribulose-phosphate 3-epimerase: BXU06_09210.
Step 5: D-Ribulose 5-phosphate <=> D-Ribose 5-phosphate. D-Ribose 5-phosphate <=> D-Ribulose 5-phosphate (R01056, EC 5.3.1.6). Catalysed by ribose 5-phosphate isomerase A: BXU06_04830.

Coenzyme A biosynthesis, pantothenate => CoA (module M00120, complete in this genome):
Step 1: Pantothenate <=> D-4'-Phosphopantothenate. ATP + Pantothenate <=> ADP + D-4'-Phosphopantothenate (R03018, EC 2.7.1.33). Catalysed by type III pantothenate kinase: BXU06_14900.
Step 2: D-4'-Phosphopantothenate <=> (R)-4'-Phosphopantothenoyl-L-cysteine. CTP + D-4'-Phosphopantothenate + L-Cysteine <=> CMP + Diphosphate + (R)-4'-Phosphopantothenoyl-L-cysteine (R04231, EC 6.3.2.5). Catalysed by phosphopantothenoylcysteine decarboxylase / phosphopantothenate---cysteine ligase: BXU06_05555.
Step 3: (R)-4'-Phosphopantothenoyl-L-cysteine <=> Pantetheine 4'-phosphate. (R)-4'-Phosphopantothenoyl-L-cysteine <=> Pantetheine 4'-phosphate + CO2 (R03269, EC 4.1.1.36). Catalysed by phosphopantothenoylcysteine decarboxylase / phosphopantothenate---cysteine ligase: BXU06_05555.
Step 4: Pantetheine 4'-phosphate <=> Dephospho-CoA. ATP + Pantetheine 4'-phosphate <=> Diphosphate + Dephospho-CoA (R03035, EC 2.7.7.3). Catalysed by pantetheine-phosphate adenylyltransferase: BXU06_11385, BXU06_11700.
Step 5: Dephospho-CoA <=> CoA. ATP + Dephospho-CoA <=> ADP + CoA (R00130, EC 2.7.1.24). Catalysed by dephospho-CoA kinase: BXU06_02630.

Biotin biosynthesis, pimeloyl-ACP/CoA => biotin (module M00123, complete in this genome):
Step 1: Pimeloyl-[acyl-carrier protein] <=> 8-Amino-7-oxononanoate. Pimeloyl-[acyl-carrier protein] + L-Alanine <=> 8-Amino-7-oxononanoate + Acyl-carrier protein + CO2 (R10124, EC 2.3.1.47). Catalysed by 8-amino-7-oxononanoate synthase: BXU06_16605.
Step 2: New starting compound: Pimeloyl-CoA <=> 8-Amino-7-oxononanoate. Pimeloyl-CoA + L-Alanine <=> 8-Amino-7-oxononanoate + CoA + CO2 (R03210, EC 2.3.1.47). Catalysed by 8-amino-7-oxononanoate synthase: BXU06_16605.
Step 3: 8-Amino-7-oxononanoate <=> 7,8-Diaminononanoate. S-Adenosyl-L-methionine + 8-Amino-7-oxononanoate <=> S-Adenosyl-4-methylthio-2-oxobutanoate + 7,8-Diaminononanoate (R03231, EC 2.6.1.62). Catalysed by adenosylmethionine---8-amino-7-oxononanoate aminotransferase: BXU06_00450.
Step 4: 7,8-Diaminononanoate <=> Dethiobiotin. ATP + 7,8-Diaminononanoate + CO2 <=> ADP + Orthophosphate + Dethiobiotin (R03182, EC 6.3.3.3). Catalysed by dethiobiotin synthetase: BXU06_12910.
Step 5: Dethiobiotin <=> Biotin. Dethiobiotin + Sulfur donor + 2 S-Adenosyl-L-methionine + 2 e- + 2 H+ <=> Biotin + 2 L-Methionine + 2 5'-Deoxyadenosine (R01078, EC 2.8.1.6). Catalysed by biotin synthase: BXU06_16600.

Homoprotocatechuate degradation, homoprotocatechuate => 2-oxohept-3-enedioate (module M00533, complete in this genome):
Step 1: 3,4-Dihydroxyphenylacetate <=> 2-Hydroxy-5-carboxymethylmuconate semialdehyde. 3,4-Dihydroxyphenylacetate + Oxygen <=> 2-Hydroxy-5-carboxymethylmuconate semialdehyde (R03303, EC 1.13.11.15). Catalysed by 3,4-dihydroxyphenylacetate 2,3-dioxygenase: BXU06_01545, BXU06_01550.
Step 2: 2-Hydroxy-5-carboxymethylmuconate semialdehyde <=> 5-Carboxymethyl-2-hydroxymuconate. 2-Hydroxy-5-carboxymethylmuconate semialdehyde + NAD+ + H2O <=> 5-Carboxymethyl-2-hydroxymuconate + NADH + H+ (R04418, EC 1.2.1.60). Catalysed by 5-carboxymethyl-2-hydroxymuconic-semialdehyde dehydrogenase: BXU06_01540.
Step 3: 5-Carboxymethyl-2-hydroxymuconate <=> 5-Carboxy-2-oxohept-3-enedioate (R04379, EC 5.3.3.10). Catalysed by 5-carboxymethyl-2-hydroxymuconate isomerase: BXU06_01555, BXU06_08970.
Step 4: 5-Carboxy-2-oxohept-3-enedioate <=> 2-Hydroxyhepta-2,4-dienedioate. 5-Carboxy-2-oxohept-3-enedioate <=> 2-Hydroxyhepta-2,4-dienedioate + CO2 (R04380, EC 4.1.1.68). Catalysed by 5-oxopent-3-ene-1,2,5-tricarboxylate decarboxylase / 2-hydroxyhepta-2,4-diene-1,7-dioate isomerase: BXU06_01530, BXU06_01535.
Step 5: 2-Hydroxyhepta-2,4-dienedioate <=> 2-Oxohept-3-enedioate. 2-Oxohept-3-enedioate <=> 2-Hydroxyhepta-2,4-dienedioate (R04134, EC 5.3.3.-). Catalysed by 5-oxopent-3-ene-1,2,5-tricarboxylate decarboxylase / 2-hydroxyhepta-2,4-diene-1,7-dioate isomerase: BXU06_01530, BXU06_01535.

Molybdenum cofactor biosynthesis, GTP => molybdenum cofactor (module M00880, complete in this genome):
Step 1: GTP <=> (8S)-3',8-Cyclo-7,8-dihydroguanosine 5'-triphosphate. GTP + S-Adenosyl-L-methionine + Reduced acceptor <=> (8S)-3',8-Cyclo-7,8-dihydroguanosine 5'-triphosphate + 5'-Deoxyadenosine + L-Methionine + Acceptor (R09394, EC 4.1.99.22). Catalysed by GTP 3',8-cyclase: BXU06_03370, BXU06_09915.
Step 2: (8S)-3',8-Cyclo-7,8-dihydroguanosine 5'-triphosphate <=> Precursor Z. (8S)-3',8-Cyclo-7,8-dihydroguanosine 5'-triphosphate + H2O <=> Precursor Z + Diphosphate (R11372, EC 4.6.1.17). Catalysed by cyclic pyranopterin monophosphate synthase: BXU06_14060.
Step 3: Precursor Z <=> Molybdopterin. Precursor Z + 2 Thiocarboxy-[sulfur-carrier protein] <=> Molybdopterin + 2 Sulfur-carrier protein (R09395, EC 2.8.1.12). Catalysed by molybdopterin synthase catalytic subunit: BXU06_16670.
Step 4: Molybdopterin <=> Adenylated molybdopterin. ATP + Molybdopterin <=> Diphosphate + Adenylated molybdopterin (R09726, EC 2.7.7.75). Catalysed by molybdopterin adenylyltransferase: BXU06_08995.
Step 5: Adenylated molybdopterin <=> Molybdoenzyme molybdenum cofactor. Adenylated molybdopterin + Molybdate <=> Molybdoenzyme molybdenum cofactor + AMP + H2O (R09735, EC 2.10.1.1). Catalysed by molybdopterin molybdotransferase: BXU06_06490.

Adenine ribonucleotide biosynthesis, IMP => ADP,ATP (module M00049, complete in this genome):
Step 1: IMP <=> N6-(1,2-Dicarboxyethyl)-AMP. GTP + IMP + L-Aspartate <=> GDP + Orthophosphate + N6-(1,2-Dicarboxyethyl)-AMP (R01135, EC 6.3.4.4). Catalysed by adenylosuccinate synthase: BXU06_03640.
Step 2: N6-(1,2-Dicarboxyethyl)-AMP <=> AMP. N6-(1,2-Dicarboxyethyl)-AMP <=> Fumarate + AMP (R01083, EC 4.3.2.2). Catalysed by adenylosuccinate lyase: BXU06_12110.
Step 3: AMP <=> ADP. ATP + AMP <=> 2 ADP (R00127, EC 2.7.4.3). Catalysed by adenylate kinase: BXU06_10025.
Step 4: ADP <=> ATP. ATP + NDP <=> ADP + Nucleoside triphosphate (R00331, EC 2.7.4.6). Catalysed by nucleoside-diphosphate kinase: BXU06_03575.

CMP-KDO biosynthesis, ribulose-5P => CMP-KDO (module M00063, complete in this genome):
Step 1: D-Ribulose 5-phosphate <=> D-Arabinose 5-phosphate. D-Arabinose 5-phosphate <=> D-Ribulose 5-phosphate (R01530, EC 5.3.1.13). Catalysed by arabinose-5-phosphate isomerase: BXU06_01745.
Step 2: D-Arabinose 5-phosphate <=> 3-Deoxy-D-manno-octulosonate 8-phosphate. 3-Deoxy-D-manno-octulosonate 8-phosphate + Orthophosphate <=> Phosphoenolpyruvate + D-Arabinose 5-phosphate + H2O (R03254, EC 2.5.1.55). Catalysed by 2-dehydro-3-deoxyphosphooctonate aldolase (KDO 8-P synthase): BXU06_10965.
Step 3: 3-Deoxy-D-manno-octulosonate 8-phosphate <=> 3-Deoxy-D-manno-octulosonate. 3-Deoxy-D-manno-octulosonate 8-phosphate + H2O <=> 3-Deoxy-D-manno-octulosonate + Orthophosphate (R03350, EC 3.1.3.45). Catalysed by 3-deoxy-D-manno-octulosonate 8-phosphate phosphatase (KDO 8-P phosphatase): BXU06_01740.
Step 4: 3-Deoxy-D-manno-octulosonate <=> CMP-3-deoxy-D-manno-octulosonate. CTP + 3-Deoxy-D-manno-octulosonate <=> Diphosphate + CMP-3-deoxy-D-manno-octulosonate (R03351, EC 2.7.7.38). Catalysed by 3-deoxy-manno-octulosonate cytidylyltransferase (CMP-KDO synthetase): BXU06_10020.

Glycine cleavage system (module M00621, complete in this genome):
Step 1: Glycine + Lipoylprotein <=> [Protein]-S8-aminomethyldihydrolipoyllysine + CO2 (R03425, EC 1.4.4.2). Catalysed by glycine cleavage system P protein (glycine dehydrogenase): BXU06_03945.
Step 2: [Protein]-S8-aminomethyldihydrolipoyllysine + Tetrahydrofolate <=> Dihydrolipoylprotein + 5,10-Methylenetetrahydrofolate + Ammonia (R04125, EC 2.1.2.10). Catalysed by glycine cleavage system T protein (aminomethyltransferase): BXU06_03955.
Step 3: Dihydrolipoylprotein <=> Lipoylprotein. Dihydrolipoylprotein + NAD+ <=> Lipoylprotein + NADH + H+ (R03815, EC 1.8.1.4). Catalysed by dihydrolipoyl dehydrogenase: BXU06_00235, BXU06_03505.
Step 4: From the substrate of step 2: Glycine + Tetrahydrofolate <=> Ammonia + 5,10-Methylenetetrahydrofolate. Glycine + Tetrahydrofolate + NAD+ <=> 5,10-Methylenetetrahydrofolate + Ammonia + CO2 + NADH + H+ (R01221, EC 1.4.1.27). Catalysed by glycine cleavage system P protein (glycine dehydrogenase): BXU06_03945; dihydrolipoyl dehydrogenase: BXU06_00235, BXU06_03505; glycine cleavage system T protein (aminomethyltransferase): BXU06_03955.

Leucine biosynthesis, 2-oxoisovalerate => 2-oxoisocaproate (module M00432, complete in this genome):
Step 1: 3-Methyl-2-oxobutanoic acid + Acetyl-CoA <=> alpha-Isopropylmalate. alpha-Isopropylmalate + CoA <=> Acetyl-CoA + 3-Methyl-2-oxobutanoic acid + H2O (R01213, EC 2.3.3.13). Catalysed by 2-isopropylmalate synthase: BXU06_08080, BXU06_08085, BXU06_14640.
Step 2: alpha-Isopropylmalate => (2R,3S)-3-Isopropylmalate. alpha-Isopropylmalate <=> 2-Isopropylmaleate + H2O (R03968, EC 4.2.1.33). Catalysed by 3-isopropylmalate/(R)-2-methylmalate dehydratase large subunit: BXU06_05215; 3-isopropylmalate/(R)-2-methylmalate dehydratase small subunit: BXU06_05220. Then: (2R,3S)-3-Isopropylmalate <=> 2-Isopropylmaleate + H2O (R04001, EC 4.2.1.33). Catalysed by 3-isopropylmalate/(R)-2-methylmalate dehydratase large subunit: BXU06_05215; 3-isopropylmalate/(R)-2-methylmalate dehydratase small subunit: BXU06_05220.
Step 3: (2R,3S)-3-Isopropylmalate <=> 4-Methyl-2-oxopentanoate. (2R,3S)-3-Isopropylmalate + NAD+ <=> (2S)-2-Isopropyl-3-oxosuccinate + NADH + H+ (R04426, EC 1.1.1.85). Catalysed by 3-isopropylmalate dehydrogenase: BXU06_05225. Then: 4-Methyl-2-oxopentanoate + CO2 <=> (2S)-2-Isopropyl-3-oxosuccinate (R01652). Non-enzymatic.

Fatty acid biosynthesis, initiation (module M00082, complete in this genome):
Step 1: Acetyl-CoA <=> Malonyl-CoA. ATP + Acetyl-CoA + HCO3- <=> ADP + Orthophosphate + Malonyl-CoA (R00742, EC 6.4.1.2). Catalysed by acetyl-CoA carboxylase, biotin carboxylase subunit: BXU06_12505; acetyl-CoA carboxylase carboxyl transferase subunit alpha: BXU06_09165; acetyl-CoA carboxylase carboxyl transferase subunit beta: BXU06_05560; acetyl-CoA carboxylase biotin carboxyl carrier protein: BXU06_12500.
Step 2: Malonyl-CoA <=> Malonyl-[acyl-carrier protein]. Malonyl-CoA + Acyl-carrier protein <=> CoA + Malonyl-[acyl-carrier protein] (R01626, EC 2.3.1.39). Catalysed by [acyl-carrier-protein] S-malonyltransferase: BXU06_02070.
Step 3: From the substrate of step 1: Acetyl-CoA <=> Acetyl-[acyl-carrier protein]. Reaction R01624.
Step 4: Acetyl-[acyl-carrier protein] + Malonyl-[acyl-carrier protein] <=> Acetoacetyl-[acp]. Reaction R04355 (BXU06_02085), as in step 1 of module M00083.
* Alternative to steps 3-4: Acetyl-CoA + Malonyl-[acyl-carrier protein] <=> Acetoacetyl-[acp]. Acetyl-CoA + Malonyl-[acyl-carrier protein] <=> Acetoacetyl-[acp] + CoA + CO2 (R10707, EC 2.3.1.180). Catalysed by 3-oxoacyl-[acyl-carrier-protein] synthase III: BXU06_02065.

dTDP-L-Rha biosynthesis, Glc-1P => dTDP-L-Rha (module M00793, complete in this genome):
Step 1: D-Glucose 1-phosphate <=> dTDP-glucose. dTTP + D-Glucose 1-phosphate <=> Diphosphate + dTDP-glucose (R02328, EC 2.7.7.24). Catalysed by glucose-1-phosphate thymidylyltransferase: BXU06_12175.
Step 2: dTDP-glucose <=> dTDP-4-oxo-6-deoxy-D-glucose. dTDP-glucose <=> dTDP-4-oxo-6-deoxy-D-glucose + H2O (R06513, EC 4.2.1.46). Catalysed by dTDP-glucose 4,6-dehydratase: BXU06_12180.
Step 3: dTDP-4-oxo-6-deoxy-D-glucose <=> dTDP-4-dehydro-beta-L-rhamnose (R06514, EC 5.1.3.13). Catalysed by dTDP-4-dehydrorhamnose 3,5-epimerase: BXU06_09800, BXU06_15920.
Step 4: dTDP-4-dehydro-beta-L-rhamnose <=> dTDP-L-rhamnose. dTDP-L-rhamnose + NADP+ <=> dTDP-4-dehydro-beta-L-rhamnose + NADPH + H+ (R02777, EC 1.1.1.133). Catalysed by dTDP-4-dehydrorhamnose reductase: BXU06_15925.

Lipoic acid biosynthesis, plants and bacteria, octanoyl-ACP => dihydrolipoyl-E2/H (module M00881, complete in this genome):
Step 1: Octanoyl-[acp] <=> [Lipoyl-carrier protein E2]-N6-octanoyl-L-lysine. Octanoyl-[acp] + Lipoyl-carrier protein E2 <=> [Lipoyl-carrier protein E2]-N6-octanoyl-L-lysine + Acyl-carrier protein (R12427, EC 2.3.1.181). Catalysed by lipoyl(octanoyl) transferase: BXU06_07170.
Step 2: [Lipoyl-carrier protein E2]-N6-octanoyl-L-lysine <=> Enzyme N6-(dihydrolipoyl)lysine. [Lipoyl-carrier protein E2]-N6-octanoyl-L-lysine + [Fe-S] cluster scaffold protein carrying a [4Fe-4S]2+ cluster + 2 S-Adenosyl-L-methionine + 2 Reduced [2Fe-2S] ferredoxin + 8 H+ <=> Enzyme N6-(dihydrolipoyl)lysine + [Fe-S] cluster scaffold protein + 2 Hydrogen sulfide + 4 Fe2+ + 2 L-Methionine + 2 5'-Deoxyadenosine + 2 Oxidized [2Fe-2S] ferredoxin (R12423, EC 2.8.1.8). Catalysed by lipoyl synthase: BXU06_07165.
Step 3: From the substrate of step 1: Octanoyl-[acp] <=> [Glycine cleavage system H]-N6-octanoyl-L-lysine. Octanoyl-[acp] + Glycine cleavage system H <=> [Glycine cleavage system H]-N6-octanoyl-L-lysine + Acyl-carrier protein (R12428, EC 2.3.1.181). Catalysed by lipoyl(octanoyl) transferase: BXU06_07170.
Step 4: [Glycine cleavage system H]-N6-octanoyl-L-lysine <=> Dihydrolipoylprotein. [Glycine cleavage system H]-N6-octanoyl-L-lysine + [Fe-S] cluster scaffold protein carrying a [4Fe-4S]2+ cluster + 2 S-Adenosyl-L-methionine + 2 Reduced [2Fe-2S] ferredoxin + 8 H+ <=> Dihydrolipoylprotein + [Fe-S] cluster scaffold protein + 2 Hydrogen sulfide + 4 Fe2+ + 2 L-Methionine + 2 5'-Deoxyadenosine + 2 Oxidized [2Fe-2S] ferredoxin (R12424, EC 2.8.1.8). Catalysed by lipoyl synthase: BXU06_07165.

Guanine ribonucleotide degradation, GMP => Urate (module M00959, complete in this genome):
Step 1: GMP <=> Guanosine. GMP + H2O <=> Guanosine + Orthophosphate (R01227, EC 3.1.3.5). Catalysed by 5'-nucleotidase: BXU06_15575; 5'/3'-nucleotidase: BXU06_11910.
Step 2: Guanosine <=> Guanine. Guanosine + Orthophosphate <=> Guanine + alpha-D-Ribose 1-phosphate (R02147, EC 2.4.2.1). Catalysed by purine-nucleoside/S-methyl-5'-thioadenosine phosphorylase / adenosine deaminase: BXU06_07155; purine/pyrimidine-nucleoside phosphorylase: BXU06_05435.
Step 3: Guanine <=> Xanthine. Guanine + H2O <=> Xanthine + Ammonia (R01676, EC 3.5.4.3). Catalysed by guanine deaminase: BXU06_13605.
Step 4: Xanthine <=> Urate. Reaction R02103 (BXU06_13575, BXU06_13580), as in step 7 of module M00958.

UDP-GalNAcA biosynthesis, UDP-GlcNAc => UDP-GalNAcA (module M01036, complete in this genome):
Step 1: UDP-N-acetyl-alpha-D-glucosamine <=> UDP-N-acetyl-2-amino-2-deoxy-D-glucuronate. UDP-N-acetyl-alpha-D-glucosamine + 2 NAD+ + H2O <=> UDP-N-acetyl-2-amino-2-deoxy-D-glucuronate + 2 NADH + 2 H+ (R00421, EC 1.1.1.136). Catalysed by UDP-N-acetyl-D-glucosamine/UDP-N-acetyl-D-galactosamine dehydrogenase: BXU06_17005.
Step 2: UDP-N-acetyl-2-amino-2-deoxy-D-glucuronate <=> UDP-N-acetyl-D-galactosaminuronic acid (R08706, EC 5.1.3.45). Catalysed by UDP-N-acetylglucosamine/UDP-N-acetyl-alpha-D-glucosaminouronate 4-epimerase: BXU06_17010.
Step 3: From the substrate of step 1: UDP-N-acetyl-alpha-D-glucosamine <=> UDP-N-acetyl-D-galactosamine (R00418, EC 5.1.3.7). Catalysed by UDP-N-acetylglucosamine/UDP-N-acetyl-alpha-D-glucosaminouronate 4-epimerase: BXU06_17010.
Step 4: UDP-N-acetyl-D-galactosamine <=> UDP-N-acetyl-D-galactosaminuronic acid. UDP-N-acetyl-D-galactosamine + 2 NAD+ + H2O <=> UDP-N-acetyl-D-galactosaminuronic acid + 2 NADH + 2 H+ (R06894, EC 1.1.1.-). Catalysed by UDP-N-acetyl-D-glucosamine/UDP-N-acetyl-D-galactosamine dehydrogenase: BXU06_17005.

UDP-MurNAc biosynthesis, anhMurNAc => UDP-MurNAc (module M00996, complete in this genome):
Step 1: 1,6-Anhydro-N-acetyl-beta-muramate <=> N-Acetylmuramic acid 6-phosphate. ATP + 1,6-Anhydro-N-acetyl-beta-muramate + H2O <=> ADP + N-Acetylmuramic acid 6-phosphate (R12755, EC 2.7.1.170). Catalysed by anhydro-N-acetylmuramic acid kinase: BXU06_04965.
Step 2: N-Acetylmuramic acid 6-phosphate <=> N-Acetylmuramate. N-Acetylmuramic acid 6-phosphate + H2O <=> N-Acetylmuramate + Orthophosphate (R11785, EC 3.1.3.105). Catalysed by N-acetyl-D-muramate 6-phosphate phosphatase: BXU06_08675.
Step 3: N-Acetylmuramate <=> N-Acetylmuramic acid alpha-1-phosphate. N-Acetylmuramate + ATP <=> N-Acetylmuramic acid alpha-1-phosphate + ADP (R11024, EC 2.7.1.221). Catalysed by N-acetylmuramate 1-kinase: BXU06_00620.
Step 4: N-Acetylmuramic acid alpha-1-phosphate <=> UDP-N-acetylmuramate. N-Acetylmuramic acid alpha-1-phosphate + UTP <=> UDP-N-acetylmuramate + Diphosphate (R11025, EC 2.7.7.99). Catalysed by N-acetyl-alpha-D-muramate 1-phosphate uridylyltransferase: BXU06_00615.

Serine biosynthesis, glycerate-3P => serine (module M00020, complete in this genome):
Step 1: 3-Phospho-D-glycerate <=> 3-Phosphonooxypyruvate. 3-Phospho-D-glycerate + NAD+ <=> 3-Phosphonooxypyruvate + NADH + H+ (R01513, EC 1.1.1.95). Catalysed by D-3-phosphoglycerate dehydrogenase / 2-oxoglutarate reductase: BXU06_03315.
Step 2: 3-Phosphonooxypyruvate <=> O-Phospho-L-serine. O-Phospho-L-serine + 2-Oxoglutarate <=> 3-Phosphonooxypyruvate + L-Glutamate (R04173, EC 2.6.1.52). Catalysed by phosphoserine aminotransferase: BXU06_06570.
Step 3: O-Phospho-L-serine <=> L-Serine. O-Phospho-L-serine + H2O <=> L-Serine + Orthophosphate (R00582, EC 3.1.3.3). Catalysed by phosphoserine phosphatase: BXU06_01970.

Phenylalanine biosynthesis, chorismate => phenylpyruvate => phenylalanine (module M00024, complete in this genome):
Step 1: Chorismate <=> Prephenate (R01715, EC 5.4.99.5). Catalysed by chorismate mutase / prephenate dehydratase: BXU06_06580.
Step 2: Prephenate <=> Phenylpyruvate. Prephenate <=> Phenylpyruvate + H2O + CO2 (R01373, EC 4.2.1.51). Catalysed by chorismate mutase / prephenate dehydratase: BXU06_06580.
Step 3: Phenylpyruvate <=> L-Phenylalanine. L-Phenylalanine + 2-Oxoglutarate <=> Phenylpyruvate + L-Glutamate (R00694, EC 2.6.1.57, 2.6.1.9). Catalysed by histidinol-phosphate aminotransferase: BXU06_13340, BXU06_14520; aromatic-amino-acid transaminase: BXU06_16550.

Tyrosine biosynthesis, chorismate => HPP => tyrosine (module M00025, complete in this genome):
Step 1: Chorismate <=> Prephenate. Reaction R01715 (BXU06_06580), as in step 1 of module M00024.
Step 2: Prephenate <=> 3-(4-Hydroxyphenyl)pyruvate. Prephenate + NAD+ <=> 3-(4-Hydroxyphenyl)pyruvate + CO2 + NADH + H+ (R01728, EC 1.3.1.12). Catalysed by prephenate dehydrogenase: BXU06_07690.
Step 3: 3-(4-Hydroxyphenyl)pyruvate <=> L-Tyrosine. L-Tyrosine + 2-Oxoglutarate <=> 3-(4-Hydroxyphenyl)pyruvate + L-Glutamate (R00734, EC 2.6.1.57, 2.6.1.9). Catalysed by histidinol-phosphate aminotransferase: BXU06_13340, BXU06_14520; aromatic-amino-acid transaminase: BXU06_16550.

Proline biosynthesis, glutamate => proline (module M00015, complete in this genome):
Step 1: L-Glutamate <=> L-Glutamyl 5-phosphate. ATP + L-Glutamate <=> ADP + L-Glutamyl 5-phosphate (R00239, EC 2.7.2.11). Catalysed by glutamate 5-kinase: BXU06_00455.
Step 2: L-Glutamyl 5-phosphate <=> L-Glutamate 5-semialdehyde. L-Glutamate 5-semialdehyde + Orthophosphate + NADP+ <=> L-Glutamyl 5-phosphate + NADPH + H+ (R03313, EC 1.2.1.41). Catalysed by glutamate-5-semialdehyde dehydrogenase: BXU06_15715.
Step 3: L-Glutamate 5-semialdehyde <=> (S)-1-Pyrroline-5-carboxylate. L-Glutamate 5-semialdehyde <=> (S)-1-Pyrroline-5-carboxylate + H2O (R03314). Non-enzymatic.
Step 4: (S)-1-Pyrroline-5-carboxylate <=> L-Proline. L-Proline + NADP+ <=> (S)-1-Pyrroline-5-carboxylate + NADPH + H+ (R01251, EC 1.5.1.2). Catalysed by pyrroline-5-carboxylate reductase: BXU06_16625.

Assimilatory nitrate reduction, nitrate => ammonia (module M00531, complete in this genome):
Step 1: Nitrate <=> Nitrite. Nitrite + Acceptor + H2O <=> Nitrate + Reduced acceptor (R00798, EC 1.7.99.-). Catalysed by nitrate reductase / nitrite oxidoreductase, alpha subunit: BXU06_02425; nitrate reductase / nitrite oxidoreductase, beta subunit: BXU06_02430; assimilatory nitrate reductase catalytic subunit: BXU06_05660; nitrate reductase gamma subunit: BXU06_02440.
Step 2: Nitrite <=> Ammonia. Ammonia + 3 NAD+ + 2 H2O <=> Nitrite + 3 NADH + 3 H+ (R00787, EC 1.7.1.4). Catalysed by nitrite reductase [NAD(P)H] small subunit: BXU06_05655; nitrite reductase [NAD(P)H] large subunit: BXU06_05650. Alternatively: Ammonia + 3 NADP+ + 2 H2O <=> Nitrite + 3 NADPH + 3 H+ (R00789, EC 1.7.1.4). Catalysed by nitrite reductase [NAD(P)H] small subunit: BXU06_05655; nitrite reductase [NAD(P)H] large subunit: BXU06_05650.

Phosphatidylcholine (PC) biosynthesis, PE => PC (module M00091, complete in this genome):
Step 1: Phosphatidylethanolamine <=> Phosphatidyl-N-methylethanolamine. S-Adenosyl-L-methionine + Phosphatidylethanolamine <=> S-Adenosyl-L-homocysteine + Phosphatidyl-N-methylethanolamine (R02056, EC 2.1.1.17). Catalysed by phosphatidylethanolamine/phosphatidyl-N-methylethanolamine N-methyltransferase: BXU06_00790.
Step 2: Phosphatidyl-N-methylethanolamine <=> Phosphatidyl-N-dimethylethanolamine. S-Adenosyl-L-methionine + Phosphatidyl-N-methylethanolamine <=> S-Adenosyl-L-homocysteine + Phosphatidyl-N-dimethylethanolamine (R03424, EC 2.1.1.71). Catalysed by phosphatidylethanolamine/phosphatidyl-N-methylethanolamine N-methyltransferase: BXU06_00790.
Step 3: Phosphatidyl-N-dimethylethanolamine <=> Phosphatidylcholine. S-Adenosyl-L-methionine + Phosphatidyl-N-dimethylethanolamine <=> S-Adenosyl-L-homocysteine + Phosphatidylcholine (R01320, EC 2.1.1.71). Catalysed by phosphatidylethanolamine/phosphatidyl-N-methylethanolamine N-methyltransferase: BXU06_00790.

Phosphatidylethanolamine (PE) biosynthesis, PA => PS => PE (module M00093, complete in this genome):
Step 1: Phosphatidate <=> CDP-diacylglycerol. CTP + Phosphatidate <=> Diphosphate + CDP-diacylglycerol (R01799, EC 2.7.7.41). Catalysed by phosphatidate cytidylyltransferase: BXU06_06160.
Step 2: CDP-diacylglycerol <=> Phosphatidylserine. CDP-diacylglycerol + L-Serine <=> CMP + Phosphatidylserine (R01800, EC 2.7.8.8). Catalysed by CDP-diacylglycerol---serine O-phosphatidyltransferase: BXU06_14635.
Step 3: Phosphatidylserine <=> Phosphatidylethanolamine. Phosphatidylserine <=> Phosphatidylethanolamine + CO2 (R02055, EC 4.1.1.65). Catalysed by phosphatidylserine decarboxylase: BXU06_03180, BXU06_14630.

Arginine biosynthesis, ornithine => arginine (module M00844, complete in this genome):
Step 1: Carbamoyl phosphate + L-Ornithine <=> L-Citrulline. Carbamoyl phosphate + L-Ornithine <=> Orthophosphate + L-Citrulline (R01398, EC 2.1.3.3). Catalysed by ornithine carbamoyltransferase: BXU06_05320.
